Pathway: Biosynthesis of nucleotide sugars - Streptococcus suis SC070731 (serotype 2)
KEGG pathway ssus01250
Organism: Streptococcus suis SC070731 (serotype 2) (Prokaryotes > Bacteria > Bacilli > Streptococcus)
Projected from a reference pathway through KEGG orthologs, so not all of it need apply to this organism.
Class: Pathway map

UDP-MurNAc biosynthesis, Fru-6P => UDP-MurNAc (module M00995, complete in this genome)
1. D-Fructose 6-phosphate => D-Glucosamine 6-phosphate. L-Glutamine + D-Fructose 6-phosphate <=> L-Glutamate + D-Glucosamine 6-phosphate (R00768, EC 2.6.1.16). Catalysed by glutamine---fructose-6-phosphate transaminase (isomerizing): NJAUSS_0517.
2. D-Glucosamine 6-phosphate => alpha-D-Glucosamine 1-phosphate. alpha-D-Glucosamine 1-phosphate <=> D-Glucosamine 6-phosphate (R02060, EC 5.4.2.10). Catalysed by phosphoglucosamine mutase: NJAUSS_1362.
3. alpha-D-Glucosamine 1-phosphate => N-Acetyl-alpha-D-glucosamine 1-phosphate. Acetyl-CoA + alpha-D-Glucosamine 1-phosphate <=> CoA + N-Acetyl-alpha-D-glucosamine 1-phosphate (R05332, EC 2.3.1.157). Catalysed by bifunctional UDP-N-acetylglucosamine pyrophosphorylase / glucosamine-1-phosphate N-acetyltransferase: NJAUSS_1463.
4. N-Acetyl-alpha-D-glucosamine 1-phosphate => UDP-N-acetyl-alpha-D-glucosamine. UTP + N-Acetyl-alpha-D-glucosamine 1-phosphate <=> Diphosphate + UDP-N-acetyl-alpha-D-glucosamine (R00416, EC 2.7.7.23). Catalysed by bifunctional UDP-N-acetylglucosamine pyrophosphorylase / glucosamine-1-phosphate N-acetyltransferase: NJAUSS_1463.
5. UDP-N-acetyl-alpha-D-glucosamine => UDP-N-acetyl-3-(1-carboxyvinyl)-D-glucosamine. Phosphoenolpyruvate + UDP-N-acetyl-alpha-D-glucosamine <=> UDP-N-acetyl-3-(1-carboxyvinyl)-D-glucosamine + Orthophosphate (R00660, EC 2.5.1.7). Catalysed by UDP-N-acetylglucosamine 1-carboxyvinyltransferase: NJAUSS_1084, NJAUSS_1497.
6. UDP-N-acetyl-3-(1-carboxyvinyl)-D-glucosamine => UDP-N-acetylmuramate. UDP-N-acetylmuramate + NAD+ <=> UDP-N-acetyl-3-(1-carboxyvinyl)-D-glucosamine + NADH + H+ (R03191, EC 1.3.1.98). Catalysed by UDP-N-acetylmuramate dehydrogenase: NJAUSS_0846. Alternatively: UDP-N-acetylmuramate + NADP+ <=> UDP-N-acetyl-3-(1-carboxyvinyl)-D-glucosamine + NADPH + H+ (R03192, EC 1.3.1.98). Catalysed by UDP-N-acetylmuramate dehydrogenase: NJAUSS_0846.

dTDP-L-Rha biosynthesis, Glc-1P => dTDP-L-Rha (module M00793, complete in this genome)
1. D-Glucose 1-phosphate => dTDP-glucose. dTTP + D-Glucose 1-phosphate <=> Diphosphate + dTDP-glucose (R02328, EC 2.7.7.24). Catalysed by glucose-1-phosphate thymidylyltransferase: NJAUSS_1199.
2. dTDP-glucose => dTDP-4-oxo-6-deoxy-D-glucose. dTDP-glucose <=> dTDP-4-oxo-6-deoxy-D-glucose + H2O (R06513, EC 4.2.1.46). Catalysed by dTDP-glucose 4,6-dehydratase: NJAUSS_1196.
3. dTDP-4-oxo-6-deoxy-D-glucose <=> dTDP-4-dehydro-beta-L-rhamnose (R06514, EC 5.1.3.13). Catalysed by dTDP-4-dehydrorhamnose 3,5-epimerase: NJAUSS_1198.
4. dTDP-4-dehydro-beta-L-rhamnose => dTDP-L-rhamnose. dTDP-L-rhamnose + NADP+ <=> dTDP-4-dehydro-beta-L-rhamnose + NADPH + H+ (R02777, EC 1.1.1.133). Catalysed by dTDP-4-dehydrorhamnose reductase: NJAUSS_1195.

UDP-Glc biosynthesis, Glc => UDP-Glc (module M00549, complete in this genome)
1. alpha-D-Glucose => alpha-D-Glucose 6-phosphate. ATP + alpha-D-Glucose <=> ADP + alpha-D-Glucose 6-phosphate (R01786, EC 2.7.1.2). Catalysed by glucokinase: NJAUSS_0871.
2. alpha-D-Glucose 6-phosphate => D-Glucose 1-phosphate. D-Glucose 1-phosphate <=> alpha-D-Glucose 6-phosphate (R00959, EC 5.4.2.2). Catalysed by phosphoglucomutase: NJAUSS_0742.
3. D-Glucose 1-phosphate => UDP-glucose. UTP + D-Glucose 1-phosphate <=> Diphosphate + UDP-glucose (R00289, EC 2.7.7.9). Catalysed by UTP--glucose-1-phosphate uridylyltransferase: NJAUSS_1882.

CMP-Neu5Ac biosynthesis, bacteria, UDP-GlcNAc => CMP-Neu5Ac (module M00922, complete in this genome)
1. UDP-N-acetyl-alpha-D-glucosamine => N-Acetyl-D-mannosamine. UDP-N-acetyl-alpha-D-glucosamine + H2O <=> N-Acetyl-D-mannosamine + UDP (R00414, EC 3.2.1.183). Catalysed by UDP-N-acetylglucosamine 2-epimerase (hydrolysing): NJAUSS_0544.
2. N-Acetyl-D-mannosamine => N-Acetylneuraminate. N-Acetylneuraminate + Orthophosphate <=> N-Acetyl-D-mannosamine + Phosphoenolpyruvate + H2O (R01804, EC 2.5.1.56). Catalysed by N-acetylneuraminate synthase: NJAUSS_0543.
3. N-Acetylneuraminate <=> CMP-N-acetylneuraminate. CTP + N-Acetylneuraminate <=> Diphosphate + CMP-N-acetylneuraminate (R01117, EC 2.7.7.43). Catalysed by N-acylneuraminate cytidylyltransferase: NJAUSS_0546.

UDP-Gal biosynthesis, Gal => UDP-Gal (module M00554, complete in this genome)
1. alpha-D-Galactose => alpha-D-Galactose 1-phosphate. ATP + alpha-D-Galactose <=> ADP + alpha-D-Galactose 1-phosphate (R01092, EC 2.7.1.6). Catalysed by galactokinase: NJAUSS_0342.
2. alpha-D-Galactose 1-phosphate => UDP-alpha-D-galactose. UDP-glucose + alpha-D-Galactose 1-phosphate <=> D-Glucose 1-phosphate + UDP-alpha-D-galactose (R00955, EC 2.7.7.12). Catalysed by UDPglucose--hexose-1-phosphate uridylyltransferase: NJAUSS_0343.

UDP-Galf biosynthesis, UDP-Glc => UDP-Galf (module M01004, complete in this genome)
1. UDP-glucose <=> UDP-alpha-D-galactose (R00291, EC 5.1.3.2). Catalysed by UDP-glucose 4-epimerase: NJAUSS_1330.
2. UDP-alpha-D-galactose <=> UDP-alpha-D-galactofuranose (R00505, EC 5.4.99.9). Catalysed by UDP-galactopyranose mutase: NJAUSS_0671.

Further reactions
N-Acetyl-D-mannosamine 6-phosphate => N-Acetylneuraminate 9-phosphate. N-Acetylneuraminate 9-phosphate + Orthophosphate <=> N-Acetyl-D-mannosamine 6-phosphate + Phosphoenolpyruvate + H2O (R04435, EC 2.5.1.56). Catalysed by N-acetylneuraminate synthase: NJAUSS_0543.
D-Fructose 6-phosphate <=> D-Mannose 6-phosphate. D-Mannose 6-phosphate <=> D-Fructose 6-phosphate (R00772, EC 5.3.1.8). Catalysed by mannose-6-phosphate isomerase: NJAUSS_1484.
D-Glucose 1-phosphate => ADP-glucose. ATP + D-Glucose 1-phosphate <=> Diphosphate + ADP-glucose (R00948, EC 2.7.7.27). Catalysed by glucose-1-phosphate adenylyltransferase: NJAUSS_0951, NJAUSS_0952.
alpha-D-Glucose 6-phosphate <=> D-Fructose 6-phosphate (R13199, EC 5.3.1.9). Catalysed by glucose-6-phosphate isomerase: NJAUSS_1890.
UDP-L-arabinose <=> UDP-L-arabinofuranose (R09009, EC 5.4.99.9). Catalysed by UDP-galactopyranose mutase: NJAUSS_0671.
D-Fructose => D-Fructose 6-phosphate. ATP + D-Fructose <=> ADP + D-Fructose 6-phosphate (R00760, EC 2.7.1.4). Catalysed by fructokinase: NJAUSS_1675.

Modules complete in this genome
UDP-Glc biosynthesis, Glc => UDP-Glc (M00549)
UDP-Gal biosynthesis, Gal => UDP-Gal (M00554)
dTDP-L-Rha biosynthesis, Glc-1P => dTDP-L-Rha (M00793)
CMP-Neu5Ac biosynthesis, bacteria, UDP-GlcNAc => CMP-Neu5Ac (M00922)
UDP-GlcNAc biosynthesis, prokaryotes, Fru-6P => UDP-GlcNAc (M00909)
UDP-MurNAc biosynthesis, Fru-6P => UDP-MurNAc (M00995)
UDP-Galf biosynthesis, UDP-Glc => UDP-Galf (M01004)
